Cardiolipin Biosynthesis CL(i-13:0/17:0/20:0/a-25:0) (SMP0224902)

Organism: Homo sapiens
Category: Metabolite Pathway / Metabolic

Description
Cardiolipin (CL) is an important component of the inner mitochondrial membrane where it constitutes about 20% of the total lipid composition. It is essential for the optimal function of numerous enzymes that are involved in mitochondrial energy metabolism (Wikipedia). Cardiolipin biosynthesis occurs mainly in the mitochondria, but there also exists an alternative synthesis route for CDP-diacylglycerol that takes place in the endoplasmic reticulum. This second route may supplement this pathway. All membrane-localized enzymes are coloured dark green in the image. First, dihydroxyacetone phosphate (or glycerone phosphate) from glycolysis is used by the cytosolic enzyme glycerol-3-phosphate dehydrogenase [NAD(+)] to synthesize sn-glycerol 3-phosphate. Second, the mitochondrial outer membrane enzyme glycerol-3-phosphate acyltransferase esterifies an acyl-group to the sn-1 position of sn-glycerol 3-phosphate to form 1-acyl-sn-glycerol 3-phosphate (lysophosphatidic acid or LPA). Third, the enzyme 1-acyl-sn-glycerol-3-phosphate acyltransferase converts LPA into phosphatidic acid (PA or 1,2-diacyl-sn-glycerol 3-phosphate) by esterifying an acyl-group to the sn-2 position of the glycerol backbone. PA is then transferred to the inner mitochondrial membrane to continue cardiolipin synthesis. Fourth, magnesium-dependent phosphatidate cytidylyltransferase catalyzes the conversion of PA into CDP-diacylglycerol. Fifth, CDP-diacylglycerol--glycerol-3-phosphate 3-phosphatidyltransferase synthesizes phosphatidylglycerophosphate (PGP). Sixth, phosphatidylglycerophosphatase and protein-tyrosine phosphatase dephosphorylates PGP to form phosphatidylglycerol (PG). Last, cardiolipin synthase catalyzes the synthesis of cardiolipin by transferring a phosphatidyl group from a second CDP-diacylglycerol to PG. It requires a divalent metal cation cofactor.

References
PMID 16678169, PMID 21173190, PMID 22409430, PMID 18238778, PMID 16460752, PMID 24549054, PMID 7772607, PMID 14702039, PMID 17974005